GCA_009680455.1 (dienerlab/2026_strain_course): S-methyl-5-thio-alpha-D-ribose 1-phosphate degradation II
Organism: an organism or community that the file does not name
3 reactions and 5 genes.

reaction | equation | compartment | EC | gene rule | PMID
O-acetyl-L-homoserine:methanethiol 3-amino-3-carboxypropyltransferase | MTTL + O-Acetyl-L-homoserine -> H+ + L-Methionine + Acetate | cytosol | 2.5.1.49 | WKRD01000003_1_316 or WKRD01000003_1_61 or WKRD01000010_1_42 | -
O-acetyl-L-homoserine:hydrogen sulfide S-(3-amino-3-carboxypropyl)transferase | O-Acetyl-L-homoserine + H2S -> Acetate + Homocysteine | cytosol | 2.5.1.49 | WKRD01000003_1_316 or WKRD01000003_1_61 or WKRD01000010_1_42 | -
O3-acetyl-L-serine:thiosulfate 2-amino-2-carboxyethyltransferase (reducing, L-cysteine-forming) | O-Acetyl-L-serine + H2S2O3 + trdrd -> H+ + Acetate + L-Cysteine + Sulfite + trdox | cytosol | 2.5.1.49 | WKRD01000001_1_357 or WKRD01000002_1_103 or WKRD01000003_1_316 or WKRD01000003_1_61 or WKRD01000010_1_42 | -

Genes: WKRD01000003_1_316, WKRD01000003_1_61, WKRD01000010_1_42, WKRD01000001_1_357, WKRD01000002_1_103